One subsystem of AGORA2 Achromobacter xylosoxidans NBRC 15126, a genome-scale metabolic model of Achromobacter xylosoxidans NBRC 15126, version 2.01: 9 reactions and 15 genes.

- N-acetylneuraminate → N-acetyl-D-mannosamine + Pyruvate in the cytosol. N-Acetylneuraminate lyase (EC 4.1.3.3), encoded by g.208127.CDS.5195 or g.208127.CDS.5195.
- H2O + UDP-N-acetyl-alpha-D-glucosamine(2-) ⇌ N-acetyl-D-mannosamine + H+ + UDP in the cytosol. UDP-N-acetyl-D-glucosamine 2-epimerase (Hydrolysis) (EC 3.2.1.183, 5.1.3.14, 5.1.3.7), encoded by g.208127.CDS.1548.
- CDPglucose → CDP-4-dehydro-6-deoxy-D-glucose + H2O in the cytosol. CDPglucose 4,6-hydro-lyase (EC 4.2.1.45), encoded by g.208127.CDS.5447 or g.208127.CDS.521.
- D-Fructose 6-phosphate + L-glutamine → D-Glucosamine 6-phosphate + L-glutamate in the cytosol. Glutamine-Fructose-6-Phosphate Transaminase (EC 2.6.1.16), encoded by g.208127.CDS.503.
- N-Acetyl-D-glucosamine 1-phosphate + H+ + UTP → Diphosphate + UDP-N-acetyl-alpha-D-glucosamine(2-) in the cytosol. UDP-N-Acetylglucosamine Diphosphorylase (EC 2.7.7.23), encoded by g.208127.CDS.211 and g.208127.CDS.211.
- UDP-N-acetyl-alpha-D-glucosamine(2-) ⇌ UDP-N-acetyl-D-mannosamine in the cytosol. UDP-N-acetylglucosamine 2-epimerase (EC 5.1.3.14), encoded by g.208127.CDS.1548.
- UDP-N-acetyl-alpha-D-glucosamine(2-) ⇌ UDP-N-acetyl-D-galactosamine(2-) in the cytosol. UDP-N-Acetylglucosamine 4-Epimerase (EC 5.1.3.7), encoded by g.208127.CDS.4531 or g.208127.CDS.5463 or g.208127.CDS.5095 or g.208127.CDS.4656 or g.208127.CDS.5480 or g.208127.CDS.6014.
- (R)-3-Hydroxytetradecanoyl-[acyl-carrier protein] + UDP-N-acetyl-alpha-D-glucosamine(2-) ⇌ acyl carrier protein + UDP-3-O-(3-hydroxytetradecanoyl)-N-acetylglucosamine in the cytosol. UDP-N-acetylglucosamine acyltransferase (EC 2.3.1.129), encoded by g.208127.CDS.2087.
- Phosphoenolpyruvate + UDP-N-acetyl-alpha-D-glucosamine(2-) ⇌ phosphate + UDP-N-acetyl-3-O-(1-carboxyvinyl)-D-glucosamine in the cytosol. UDP-N-acetylglucosamine 1-carboxyvinyltransferase (EC 2.5.1.7), encoded by g.208127.CDS.86 or g.208127.CDS.3674.

Subsystem: Aminosugar metabolism